AGORA2 Staphylococcus aureus subsp aureus JH9: Drug metabolism
Organism: Staphylococcus aureus subsp aureus JH9
7 reactions and 4 genes.

- 5-Aminosalicylic Acid (Mesalamine) [extracellular space] + Acetyl-CoA [cytosol] -> N-Acetyl-5-Aminosalicylic Acid [extracellular space] + CoA [cytosol]. 5-aminosalicylic acid acetylation, encoded by 359786.13.2869_49.peg.
- O2 [extracellular space] + R788 (Fostamatinib) [extracellular space] -> CO2 [extracellular space] + H+ [cytosol] + phosphate [cytosol] + R406 [extracellular space]. Glycerone Phosphate Phosphohydrolase (Fostamatinib), encoded by 359786.13.2796.peg.
- Chloramphenicol + H+ + NADPH <-> H2O + NADP+ + Nitrosochloramphenicol in the cytosol. Chloramphenicol Microbiota nitroreduction, encoded by 359786.13.2687.peg.
- Clonazepam + 3 H+ + 3 NADPH <-> 7-Aminoclonazepam + 2 H2O + 3 NADP+ in the cytosol. Clonazepam Microbiota nitroreduction, encoded by 359786.13.2687.peg.
- Gemcitabine + H2O + H+ -> 2,2-Difluorodeoxyuridine + Ammonium in the cytosol. Cytidine Deaminase (Gemcitabine), encoded by 359786.13.1717.peg.
- Acetyl-CoA [cytosol] + Isoniazid [extracellular space] <-> N-Acetylisoniazid [extracellular space] + CoA [cytosol]. 5-aminosalicylic acid acetylation, encoded by 359786.13.2869_49.peg.
- 3 H+ + 3 NADPH + Nitrazepam, Benzalin, Neozepam <-> 7-Amino Nitrozepam + 2 H2O + 3 NADP+ in the cytosol. Nitrazepam Microbiota nitroreduction, encoded by 359786.13.2687.peg.